Glycerophospholipid metabolism in Escherichia coli NE1487 (part 2 of 2)
Subsystem of AGORA2 Escherichia coli NE1487, a genome-scale metabolic model of Escherichia coli NE1487, version 2.01. It holds 205 reactions and 75 genes.

reaction | equation | compartment | EC | gene rule | PMID
G3PATI14: isotetradecanoyl-glycerol-3-phosphate O-acyltransferase | Glycerol 3-phosphate + proton + fa1coa,Iso-C14:0 CoA Isotetradecanoyl-CoA => 1-isotetradecanoyl-sn-glycerol 3-phosphate (12-methyl-tridecanoyl, iso-C14) + Coenzyme A | cytosol | 2.3.1.15 | (WP_001272796.1 or BF01_RS00910) or (BF01_RS05900 and BF01_RS17215) | -
ACOAAGPATI14: isotetradecanoyl-1-acylglycerol-3-phosphate O-acyltransferase | 1-isotetradecanoyl-sn-glycerol 3-phosphate (12-methyl-tridecanoyl, iso-C14) + fa1coa,Iso-C14:0 CoA Isotetradecanoyl-CoA => Coenzyme A + proton + 1,2-diisotetradecanoyl-sn-glycerol 3-phosphate (12-methyl-tridecanoyl, iso-C14) | cytosol | 2.3.1.51 | BF01_RS06090 or WP_001412666.1 or WP_000965712.1 | -
DASYNI14: isotetradecanoyl-phosphatidate cytidylyltransferase | CTP + proton + 1,2-diisotetradecanoyl-sn-glycerol 3-phosphate (12-methyl-tridecanoyl, iso-C14) => CDP-1,2-diisotetradecanoylglycerol (12-methyl-tridecanoyl, iso-C14) + Diphosphate | cytosol | 2.7.7.41 | WP_000922446.1 or BF01_RS14715 or BF01_RS23370 or WP_000890958.1 | -
PGSAI14: isotetradecanoyl-CDPdiacylglycerolsn-glycerol-3-phosphate 3-phosphatidyltransferase | CDP-1,2-diisotetradecanoylglycerol (12-methyl-tridecanoyl, iso-C14) + Glycerol 3-phosphate => CMP + proton + Phosphatidylglycerophosphate (12-methyltridecanoyl, iso-C14) | cytosol | 2.7.8.5 | BF01_RS11850 or BF01_RS14720 or WP_001160187.1 | -
PGPPI14: isotetradecanoyl-Phosphatidylglycerophosphate phosphohydrolase | Water + Phosphatidylglycerophosphate (12-methyltridecanoyl, iso-C14) => Phosphatidylglycerol (12-methyltridecanoyl, iso-C14) + hydrogenphosphate | cytosol | 3.1.3.27 | (BF01_RS21850 or WP_000154043.1) or (BF01_RS15235 or WP_001256538.1) | -
PSSAI14: isotetradecanoyl-CDPdiacylglycerol-serine O-phosphatidyltransferase | CDP-1,2-diisotetradecanoylglycerol (12-methyl-tridecanoyl, iso-C14) + L-serine => CMP + proton + Phosphatidylserine (12-methyl-tridecanoyl, iso-C14) | cytosol | 2.7.8.8 | BF01_RS08130 | -
PSDI14: isotetradecanoyl-phosphatidylserine decarboxylase | proton + Phosphatidylserine (12-methyl-tridecanoyl, iso-C14) => Carbon dioxide + Phosphatidylethanolamine (12-methyl-tridecanoyl, iso-C14) | cytosol | 4.1.1.65 | BF01_RS00235 | -
G3PATI15: isopentadecanoyl-glycerol-3-phosphate O-acyltransferase | Glycerol 3-phosphate + proton + fa3coa,Iso-C15:0 CoA Isopentadecanoyl-CoA => 1-isopentadecanoyl-sn-glycerol 3-phosphate (13-methyl-tetradecanoyl, iso-C15) + Coenzyme A | cytosol | 2.3.1.15 | (BF01_RS00910 or WP_001272796.1) or (BF01_RS17215 and BF01_RS05900) | -
ACOAAGPATI15: isopentadecanoyl-1-acylglycerol-3-phosphate O-acyltransferase | 1-isopentadecanoyl-sn-glycerol 3-phosphate (13-methyl-tetradecanoyl, iso-C15) + fa3coa,Iso-C15:0 CoA Isopentadecanoyl-CoA => Coenzyme A + proton + 1,2-diisopentadecanoyl-sn-glycerol 3-phosphate (13-methyl-tetradecanoyl, iso-C15) | cytosol | 2.3.1.51 | WP_000965712.1 or WP_001412666.1 or BF01_RS06090 | -
DASYNI15: isopentadecanoyl-phosphatidate cytidylyltransferase | CTP + proton + 1,2-diisopentadecanoyl-sn-glycerol 3-phosphate (13-methyl-tetradecanoyl, iso-C15) => CDP-1,2-diisopentadecanoylglycerol (13-methyl-tetradecanoyl, iso-C15) + Diphosphate | cytosol | 2.7.7.41 | BF01_RS14715 or WP_000922446.1 or WP_000890958.1 or BF01_RS23370 | -
PGSAI15: isopentadecanoyl-CDPdiacylglycerolsn-glycerol-3-phosphate 3-phosphatidyltransferase | CDP-1,2-diisopentadecanoylglycerol (13-methyl-tetradecanoyl, iso-C15) + Glycerol 3-phosphate => CMP + proton + Phosphatidylglycerophosphate (13-methyltetradecanoyl, iso-C15) | cytosol | 2.7.8.5 | BF01_RS14720 or WP_001160187.1 or BF01_RS11850 | -
PGPPI15: isopentadecanoyl-Phosphatidylglycerophosphate phosphohydrolase | Water + Phosphatidylglycerophosphate (13-methyltetradecanoyl, iso-C15) => Phosphatidylglycerol (13-methyltetradecanoyl, iso-C15) + hydrogenphosphate | cytosol | 3.1.3.27 | (BF01_RS21850 or WP_000154043.1) or (BF01_RS15235 or WP_001256538.1) | -
PSSAI15: isopentadecanoyl-CDPdiacylglycerol-serine O-phosphatidyltransferase | CDP-1,2-diisopentadecanoylglycerol (13-methyl-tetradecanoyl, iso-C15) + L-serine => CMP + proton + Phosphatidylserine (13-methyl-tetradecanoyl, iso-C15) | cytosol | 2.7.8.8 | BF01_RS08130 | -
PSDI15: isopentadecanoyl-phosphatidylserine decarboxylase | proton + Phosphatidylserine (13-methyl-tetradecanoyl, iso-C15) => Carbon dioxide + Phosphatidylethanolamine (13-methyl-tetradecanoyl, iso-C15) | cytosol | 4.1.1.65 | BF01_RS00235 | -
G3PATI16: isohexadecanoyl-glycerol-3-phosphate O-acyltransferase | Glycerol 3-phosphate + proton + fa6coa,Iso-C16:0 CoA Isohexadecanoyl-CoA => 1-isohexadecanoyl-sn-glycerol 3-phosphate (14-methyl-pentadecanoyl, iso-C16) + Coenzyme A | cytosol | 2.3.1.15 | (WP_001272796.1 or BF01_RS00910) or (BF01_RS05900 and BF01_RS17215) | -
ACOAAGPATI16: isohexadecanoyl-1-acylglycerol-3-phosphate O-acyltransferase | 1-isohexadecanoyl-sn-glycerol 3-phosphate (14-methyl-pentadecanoyl, iso-C16) + fa6coa,Iso-C16:0 CoA Isohexadecanoyl-CoA => Coenzyme A + proton + 1,2-diisohexadecanoyl-sn-glycerol 3-phosphate (14-methyl-pentadecanoyl, iso-C16) | cytosol | 2.3.1.51 | BF01_RS06090 or WP_001412666.1 or WP_000965712.1 | -
DASYNI16: isohexadecanoyl-phosphatidate cytidylyltransferase | CTP + proton + 1,2-diisohexadecanoyl-sn-glycerol 3-phosphate (14-methyl-pentadecanoyl, iso-C16) => CDP-1,2-diisohexadecanoylglycerol (14-methyl-pentadecanoyl, iso-C16) + Diphosphate | cytosol | 2.7.7.41 | WP_000922446.1 or BF01_RS14715 or WP_000890958.1 or BF01_RS23370 | -
PGSAI16: isohexadecanoyl-CDPdiacylglycerolsn-glycerol-3-phosphate 3-phosphatidyltransferase | CDP-1,2-diisohexadecanoylglycerol (14-methyl-pentadecanoyl, iso-C16) + Glycerol 3-phosphate => CMP + proton + Phosphatidylglycerophosphate (14-methylpentadecanoyl, iso-C16) | cytosol | 2.7.8.5 | BF01_RS11850 or WP_001160187.1 or BF01_RS14720 | -
PGPPI16: isohexadecanoyl-Phosphatidylglycerophosphate phosphohydrolase | Water + Phosphatidylglycerophosphate (14-methylpentadecanoyl, iso-C16) => Phosphatidylglycerol (14-methylpentadecanoyl, iso-C16) + hydrogenphosphate | cytosol | 3.1.3.27 | (WP_000154043.1 or BF01_RS21850) or (BF01_RS15235 or WP_001256538.1) | -
PSSAI16: isohexadecanoyl-CDPdiacylglycerol-serine O-phosphatidyltransferase | CDP-1,2-diisohexadecanoylglycerol (14-methyl-pentadecanoyl, iso-C16) + L-serine => CMP + proton + Phosphatidylserine (14-methyl-pentadecanoyl, iso-C16) | cytosol | 2.7.8.8 | BF01_RS08130 | -
PSDI16: isohexadecanoyl-phosphatidylserine decarboxylase | proton + Phosphatidylserine (14-methyl-pentadecanoyl, iso-C16) => Carbon dioxide + Phosphatidylethanolamine (14-methyl-pentadecanoyl, iso-C16) | cytosol | 4.1.1.65 | BF01_RS00235 | -
G3PATI17: isoheptadecanoyl-glycerol-3-phosphate O-acyltransferase | Glycerol 3-phosphate + fa11coa, Iso-C17:0 CoA Isoheptadecanoyl-CoA => 1-isoheptadecanoyl-sn-glycerol 3-phosphate (15-methyl-hexadecanoyl, iso-C17) + Coenzyme A | cytosol | 2.3.1.15 | (WP_001272796.1 or BF01_RS00910) or (BF01_RS17215 and BF01_RS05900) | -
ACOAAGPATI17: isoheptadecanoyl-1-acylglycerol-3-phosphate O-acyltransferase | 1-isoheptadecanoyl-sn-glycerol 3-phosphate (15-methyl-hexadecanoyl, iso-C17) + fa11coa, Iso-C17:0 CoA Isoheptadecanoyl-CoA => Coenzyme A + 1,2-diisoheptadecanoyl-sn-glycerol 3-phosphate (15-methyl-hexadecanoyl, iso-C17) | cytosol | 2.3.1.51 | BF01_RS06090 or WP_001412666.1 or WP_000965712.1 | -
DASYNI17: isoheptadecanoyl-phosphatidate cytidylyltransferase | CTP + proton + 1,2-diisoheptadecanoyl-sn-glycerol 3-phosphate (15-methyl-hexadecanoyl, iso-C17) => CDP-1,2-diisoheptadecanoylglycerol (15-methyl-hexadecanoyl, iso-C17) + Diphosphate | cytosol | 2.7.7.41 | WP_000922446.1 or BF01_RS14715 or BF01_RS23370 or WP_000890958.1 | -
PGSAI17: isoheptadecanoyl-CDPdiacylglycerolsn-glycerol-3-phosphate 3-phosphatidyltransferase | CDP-1,2-diisoheptadecanoylglycerol (15-methyl-hexadecanoyl, iso-C17) + Glycerol 3-phosphate => CMP + proton + Phosphatidylglycerophosphate (15-methyl-hexadecanoyl, iso-C17) | cytosol | 2.7.8.5 | WP_001160187.1 or BF01_RS14720 or BF01_RS11850 | -
PGPPI17: isoheptadecanoyl-Phosphatidylglycerophosphate phosphohydrolase | Water + Phosphatidylglycerophosphate (15-methyl-hexadecanoyl, iso-C17) => Phosphatidylglycerol (15-methyl-hexadecanoyl, iso-C17) + hydrogenphosphate | cytosol | 3.1.3.27 | (WP_000154043.1 or BF01_RS21850) or (BF01_RS15235 or WP_001256538.1) | -
PSSAI17: isoheptadecanoyl-CDPdiacylglycerol-serine O-phosphatidyltransferase | CDP-1,2-diisoheptadecanoylglycerol (15-methyl-hexadecanoyl, iso-C17) + L-serine => CMP + proton + Phosphatidylserine (15-methyl-hexadecanoyl, iso-C17) | cytosol | 2.7.8.8 | BF01_RS08130 | -
PSDI17: isoheptadecanoyl-phosphatidylserine decarboxylase | proton + Phosphatidylserine (15-methyl-hexadecanoyl, iso-C17) => Carbon dioxide + Phosphatidylethanolamine (15-methyl-hexadecanoyl, iso-C17) | cytosol | 4.1.1.65 | BF01_RS00235 | -
G3PD1: Glycerol-3-Phosphate Dehydrogenase (NAD) | Glycerol 3-phosphate + Nicotinamide adenine dinucleotide <=> Dihydroxyacetone phosphate + proton + Nicotinamide adenine dinucleotide - reduced | cytosol | 1.1.1.94 | BF01_RS03210 or BF01_RS03210 | -
ALKP: Alkaline Phosphatase | Dihydroxyacetone phosphate + Water => glycerone + hydrogenphosphate | cytosol | 3.1.3.1 | (WP_001301493.1 or BF01_RS22035) or (WP_000114286.1 or WP_000985542.1) | -
GPOAT: Acyl-CoA:glycerone-phosphate O-acyltransferase | Acyl coenzyme A + Dihydroxyacetone phosphate <=> 1-acylglycerone 3-phosphate(2-) + Coenzyme A + proton | cytosol | - | BF01_RS01095 or WP_001122786.1 | -
G3PD2: glycerol-3-phosphate dehydrogenase (NADP) | Glycerol 3-phosphate + Nicotinamide adenine dinucleotide phosphate => Dihydroxyacetone phosphate + proton + Nicotinamide adenine dinucleotide phosphate - reduced | cytosol | 1.1.1.94 | BF01_RS03210 or BF01_RS03210 | -
G3PD5: glycerol-3-phosphate dehydrogenase (ubiquinone-8) | Glycerol 3-phosphate + Ubiquinone-8 => Dihydroxyacetone phosphate + Ubiquinol-8 | cytosol | 1.1.99.5 | WP_000448121.1 | -
G3PD6: glycerol-3-phosphate dehydrogenase (menaquinone-8) | Glycerol 3-phosphate + Menaquinone 8 => Dihydroxyacetone phosphate + Menaquinol 8 | cytosol | 1.1.99.5 | BF01_RS04280 or ((WP_000857257.1 or BF01_RS09755) and (WP_001209872.1 or BF01_RS09750)) | -
G3PD7: glycerol-3-phosphate dehydrogenase (demethylmenaquinone-8) | 2-Demethylmenaquinone 8 + Glycerol 3-phosphate => 2-Demethylmenaquinol 8 + Dihydroxyacetone phosphate | cytosol | 1.1.99.5 | BF01_RS04280 or ((WP_000857257.1 or BF01_RS09755) and (WP_001209872.1 or BF01_RS09750)) | -
G3PD8i: glycerol 3 phosphate dehydrogenase FAD irreversible | Flavin adenine dinucleotide oxidized + Glycerol 3-phosphate => Dihydroxyacetone phosphate + Flavin adenine dinucleotide reduced | cytosol | - | (WP_001209872.1 or BF01_RS09750) or BF01_RS04280 or (BF01_RS09755 or WP_000857257.1) or WP_000448121.1 | -
r0245: Glycerol:NADP+ Oxidoreductase | Glycerol + Nicotinamide adenine dinucleotide phosphate <=> D-Glyceraldehyde + proton + Nicotinamide adenine dinucleotide phosphate - reduced | cytosol | 1.1.1.72 | WP_001186359.1 | -
PSSA140: Phosphatidylserine syntase (n-C14:0) | CDP-1,2-ditetradecanoylglycerol + L-serine => CMP + proton + phosphatidylserine (ditetradecanoyl, n-C14:0) | cytosol | 2.7.8.8 | BF01_RS08130 | -
PSD140: Phosphatidylserine decarboxylase (n-C14:0) | proton + phosphatidylserine (ditetradecanoyl, n-C14:0) => Carbon dioxide + phosphatidylethanolamine (ditetradecanoyl, n-C14:0) | cytosol | 4.1.1.65 | BF01_RS00235 | -
ALAAH: N-Acyl-L-amino-acid amidohydrolase | N-Acyl-L-amino acid + Water <=> R total + proton + L-2-Amino acid | cytosol | - | WP_001277793.1 | -
CHCOAL: 6-carboxyhexanoate-CoA ligase | ATP + Coenzyme A + Pimelate => AMP + Pimeloyl-CoA + Diphosphate | cytosol | 6.2.1.14 | - | -
DAGK120: diacylglycerol kinase (n-C12:0) | 1,2-Diacyl-sn-glycerol (didodecanoyl, n-C12:0) + ATP => ADP + proton + 1,2-didodecanoyl-sn-glycerol 3-phosphate | cytosol | 2.7.1.107 | WP_000024297.1 or WP_000002907.1 or BF01_RS00905 or BF01_RS17795 | -
DAGK140: diacylglycerol kinase (n-C14:0) | 1,2-Diacyl-sn-glycerol (ditetradecanoyl, n-C14:0) + ATP => ADP + proton + 1,2-ditetradecanoyl-sn-glycerol 3-phosphate | cytosol | 2.7.1.107 | WP_000024297.1 or WP_000002907.1 or BF01_RS00905 or BF01_RS17795 | -
DAGK141: diacylglycerol kinase (n-C14:1) | 1,2-Diacyl-sn-glycerol (ditetradec-7-enoyl, n-C14:1) + ATP => ADP + proton + 1,2-ditetradec-7-enoyl-sn-glycerol 3-phosphate | cytosol | 2.7.1.107 | BF01_RS17795 or BF01_RS00905 or WP_000024297.1 or WP_000002907.1 | -
DAGK160: diacylglycerol kinase (n-C16:0) | 1,2-Diacyl-sn-glycerol (dihexadecanoyl, n-C16:0) + ATP => ADP + proton + 1,2-dihexadecanoyl-sn-glycerol 3-phosphate | cytosol | 2.7.1.107 | WP_000024297.1 or WP_000002907.1 or BF01_RS00905 or BF01_RS17795 | -
DAGK161: diacylglycerol kinase (n-C16:1) | 1,2-Diacyl-sn-glycerol (dihexadec-9-enoyl, n-C16:1) + ATP => ADP + proton + 1,2-dihexadec-9-enoyl-sn-glycerol 3-phosphate | cytosol | 2.7.1.107 | BF01_RS00905 or BF01_RS17795 or WP_000024297.1 or WP_000002907.1 | -
DAGK180: diacylglycerol kinase (n-C18:0) | 1,2-Diacyl-sn-glycerol (dioctadecanoyl, n-C18:0) + ATP => ADP + proton + 1,2-dioctadecanoyl-sn-glycerol 3-phosphate | cytosol | 2.7.1.107 | WP_000002907.1 or WP_000024297.1 or BF01_RS17795 or BF01_RS00905 | -
DAGK181: diacylglycerol kinase (n-C18:1) | 1,2-Diacyl-sn-glycerol (dioctadec-11-enoyl, n-C18:1) + ATP => ADP + proton + 1,2-dioctadec-11-enoyl-sn-glycerol 3-phosphate | cytosol | 2.7.1.107 | WP_000024297.1 or WP_000002907.1 or BF01_RS00905 or BF01_RS17795 | -
EPCTX: Ethanolamine-Phosphate Cytidylyltransferase | (2-Aminoethyl)phosphonate + CTP + proton => CMP-2-aminoethylphosphonate + Diphosphate | cytosol | 2.7.7.14 | BF01_RS20840 | -
GPDDA1: Glycerophosphodiester Phosphodiesterase (Glycerophosphocholine) | sn-Glycero-3-phosphocholine + Water => Choline + Glycerol 3-phosphate + proton | cytosol | 3.1.4.2, 3.1.4.46 | BF01_RS04160 or WP_000073575.1 | -
CHOLDH: Choline dehydrogenase (NADP) | Choline + Nicotinamide adenine dinucleotide phosphate <=> betaine aldehyde + proton + Nicotinamide adenine dinucleotide phosphate - reduced | cytosol | - | BF01_RS03310 or BF01_RS22305 or BF01_RS24825 or BF01_RS15935 or BF01_RS14400 | -
HMR_0634: Phosphatidylcholine:Sterol O-Acyltransferase | cholesterol + Phosphatidylcholine => lysophosphatidylcholine + cholesterol ester | cytosol | 2.3.1.43 | WP_000118816.1 or BF01_RS19925 | -
LPCHOL23AM: Lysolecithin 2,3-acylmutase | 2-Acyl-Sn-Glycero-3-Phosphocholine <=> lysophosphatidylcholine | cytosol | - | BF01_RS05335 or WP_000071140.1 | -
IAHDGK: anteisoheptadecanoyl-Diacylglycerol kinase | 1,2-Dianteisoheptadecanoyl-sn-glycerol + ATP => ADP + proton + 1,2-dianteisoheptadecanoyl-sn-glycerol 3-phosphate (14-methyl-hexadecanoyl, anteiso-C17) | cytosol | 2.7.1.107 | WP_000002907.1 or WP_000024297.1 or BF01_RS00905 or BF01_RS17795 | -
IAPDGK: anteisopentadecanoyl-Diacylglycerol kinase | 1,2-Dianteisopentadecanoyl-sn-glycerol + ATP => ADP + proton + 1,2-dianteisopentadecanoyl-sn-glycerol 3-phosphate (12-methyl-tetradecanoyl, anteiso-C15) | cytosol | 2.7.1.107 | BF01_RS17795 or BF01_RS00905 or WP_000024297.1 or WP_000002907.1 | -
IHDGK: isoheptadecanoyl-Diacylglycerol kinase | 1,2-Diisoheptadecanoyl-sn-glycerol + ATP => ADP + proton + 1,2-diisoheptadecanoyl-sn-glycerol 3-phosphate (15-methyl-hexadecanoyl, iso-C17) | cytosol | 2.7.1.107 | WP_000002907.1 or WP_000024297.1 or BF01_RS00905 or BF01_RS17795 | -
IHXDGK: isohexadecanoyl-Diacylglycerol kinase | 1,2-Diisohexadecanoyl-sn-glycerol + ATP => ADP + proton + 1,2-diisohexadecanoyl-sn-glycerol 3-phosphate (14-methyl-pentadecanoyl, iso-C16) | cytosol | 2.7.1.107 | BF01_RS00905 or BF01_RS17795 or WP_000002907.1 or WP_000024297.1 | -
IPDGK: isopentadecanoyl-Diacylglycerol kinase | 1,2-Diisopentadecanoyl-sn-glycerol + ATP => ADP + proton + 1,2-diisopentadecanoyl-sn-glycerol 3-phosphate (13-methyl-tetradecanoyl, iso-C15) | cytosol | 2.7.1.107 | BF01_RS00905 or BF01_RS17795 or WP_000002907.1 or WP_000024297.1 | -
ITDGK: isotetradecanoyl-Diacylglycerol kinase | 1,2-Diisotetradecanoyl-sn-glycerol + ATP => ADP + proton + 1,2-diisotetradecanoyl-sn-glycerol 3-phosphate (12-methyl-tridecanoyl, iso-C14) | cytosol | 2.7.1.107 | BF01_RS17795 or BF01_RS00905 or WP_000002907.1 or WP_000024297.1 | -
LPLIPAL1E120: Lysophospholipase L1 (2-acylglycerophosphoethanolamine, n-C12:0) | 1-Acyl-sn-glycero-3-phosphoethanolamine (n-C12:0) + Water => laurate + sn-Glycero-3-phosphoethanolamine + proton | cytosol | 3.1.1.5 | BF01_RS01985 or WP_000487652.1 | -
GPDDA2: Glycerophosphodiester phosphodiesterase (Glycerophosphoethanolamine) | sn-Glycero-3-phosphoethanolamine + Water => Ethanolamine + Glycerol 3-phosphate + proton | cytosol | 3.1.4.46 | BF01_RS04160 or WP_000073575.1 | -
LPLIPAL1E140: Lysophospholipase L1 (2-acylglycerophosphoethanolamine, n-C14:0) | 1-Acyl-sn-glycero-3-phosphoethanolamine (n-C14:0) + Water => sn-Glycero-3-phosphoethanolamine + proton + tetradecanoate (n-C14:0) | cytosol | 3.1.1.5 | BF01_RS01985 or WP_000487652.1 | -
LPLIPAL1E141: Lysophospholipase L1 (2-acylglycerophosphoethanolamine, n-C14:1) | 1-Acyl-sn-glycero-3-phosphoethanolamine (n-C14:1) + Water => sn-Glycero-3-phosphoethanolamine + proton + tetradecenoate (n-C14:1) | cytosol | 3.1.1.5 | BF01_RS01985 or WP_000487652.1 | -
LPLIPAL1E160: Lysophospholipase L1 (2-acylglycerophosphoethanolamine, n-C16:0) | 1-Acyl-sn-glycero-3-phosphoethanolamine (n-C16:0) + Water => sn-Glycero-3-phosphoethanolamine + proton + Hexadecanoate (n-C16:0) | cytosol | 3.1.1.5 | BF01_RS01985 or WP_000487652.1 | -
LPLIPAL1E161: Lysophospholipase L1 (2-acylglycerophosphoethanolamine, n-C16:1) | 1-Acyl-sn-glycero-3-phosphoethanolamine (n-C16:1) + Water => sn-Glycero-3-phosphoethanolamine + proton + Hexadecenoate (n-C16:1) | cytosol | 3.1.1.5 | WP_000487652.1 or BF01_RS01985 | -
LPLIPAL1E180: Lysophospholipase L1 (2-acylglycerophosphoethanolamine, n-C18:0) | 1-Acyl-sn-glycero-3-phosphoethanolamine (n-C18:0) + Water => sn-Glycero-3-phosphoethanolamine + proton + octadecanoate (n-C18:0) | cytosol | 3.1.1.5 | BF01_RS01985 or WP_000487652.1 | -
LPLIPAL1E181: Lysophospholipase L1 (2-acylglycerophosphoethanolamine, n-C18:1) | 1-Acyl-sn-glycero-3-phosphoethanolamine (n-C18:1) + Water => sn-Glycero-3-phosphoethanolamine + proton + octadecenoate (n-C18:1) | cytosol | 3.1.1.5 | BF01_RS01985 or WP_000487652.1 | -
LPLIPAL1G120: Lysophospholipase L1 (2-acylglycerophosphoglycerol, n-C12:0) | 1-Acyl-sn-glycero-3-phosphoglycerol (n-C12:0) + Water => laurate + Glycerophosphoglycerol + proton | cytosol | 3.1.1.5 | WP_000487652.1 or BF01_RS01985 | -
GPDDA4: Glycerophosphodiester phosphodiesterase (Glycerophosphoglycerol) | Glycerophosphoglycerol + Water => Glycerol 3-phosphate + Glycerol + proton | cytosol | 3.1.4.46 | BF01_RS04160 or WP_000073575.1 | -
LPLIPAL1G140: Lysophospholipase L1 (2-acylglycerophosphoglycerol, n-C14:0) | 1-Acyl-sn-glycero-3-phosphoglycerol (n-C14:0) + Water => Glycerophosphoglycerol + proton + tetradecanoate (n-C14:0) | cytosol | 3.1.1.5 | BF01_RS01985 or WP_000487652.1 | -
LPLIPAL1G141: Lysophospholipase L1 (2-acylglycerophosphoglycerol, n-C14:1) | 1-Acyl-sn-glycero-3-phosphoglycerol (n-C14:1) + Water => Glycerophosphoglycerol + proton + tetradecenoate (n-C14:1) | cytosol | 3.1.1.5 | WP_000487652.1 or BF01_RS01985 | -
LPLIPAL1G160: Lysophospholipase L1 (2-acylglycerophosphoglycerol, n-C16:0) | 1-Acyl-sn-glycero-3-phosphoglycerol (n-C16:0) + Water => Glycerophosphoglycerol + proton + Hexadecanoate (n-C16:0) | cytosol | 3.1.1.5 | BF01_RS01985 or WP_000487652.1 | -
LPLIPAL1G161: Lysophospholipase L1 (2-acylglycerophosphoglycerol, n-C16:1) | 1-Acyl-sn-glycero-3-phosphoglycerol (n-C16:1) + Water => Glycerophosphoglycerol + proton + Hexadecenoate (n-C16:1) | cytosol | 3.1.1.5 | BF01_RS01985 or WP_000487652.1 | -
LPLIPAL1G180: Lysophospholipase L1 (2-acylglycerophosphoglycerol, n-C18:0) | 1-Acyl-sn-glycero-3-phosphoglycerol (n-C18:0) + Water => Glycerophosphoglycerol + proton + octadecanoate (n-C18:0) | cytosol | 3.1.1.5 | BF01_RS01985 or WP_000487652.1 | -
LPLIPAL1G181: Lysophospholipase L1 (2-acylglycerophosphoglycerol, n-C18:1) | 1-Acyl-sn-glycero-3-phosphoglycerol (n-C18:1) + Water => Glycerophosphoglycerol + proton + octadecenoate (n-C18:1) | cytosol | 3.1.1.5 | BF01_RS01985 or WP_000487652.1 | -
LPLIPAL2A120: Lysophospholipase L2 (2-acylglycerophosphotidate, n-C12:0) | 2-dodecanoyl-sn-glycerol 3-phosphate + Water => laurate + Glycerol 3-phosphate + 2 proton | cytosol | 3.1.1.5 | BF01_RS01985 or WP_000487652.1 | -
LPLIPAL2A140: Lysophospholipase L2 (2-acylglycerophosphotidate, n-C14:0) | 2-tetradecanoyl-sn-glycerol 3-phosphate + Water => Glycerol 3-phosphate + 2 proton + tetradecanoate (n-C14:0) | cytosol | 3.1.1.5 | WP_000487652.1 or BF01_RS01985 | -
LPLIPAL2A141: Lysophospholipase L2 (2-acylglycerophosphotidate, n-C14:1) | 2-tetradec-7-enoyl-sn-glycerol 3-phosphate + Water => Glycerol 3-phosphate + 2 proton + tetradecenoate (n-C14:1) | cytosol | 3.1.1.5 | WP_000487652.1 or BF01_RS01985 | -
LPLIPAL2A160: Lysophospholipase L2 (2-acylglycerophosphotidate, n-C16:0) | 2-hexadecanoyl-sn-glycerol 3-phosphate + Water => Glycerol 3-phosphate + 2 proton + Hexadecanoate (n-C16:0) | cytosol | 3.1.1.5 | WP_000487652.1 or BF01_RS01985 | -
LPLIPAL2A161: Lysophospholipase L2 (2-acylglycerophosphotidate, n-C16:1) | 2-hexadec-9-enoyl-sn-glycerol 3-phosphate + Water => Glycerol 3-phosphate + 2 proton + Hexadecenoate (n-C16:1) | cytosol | 3.1.1.5 | WP_000487652.1 or BF01_RS01985 | -
LPLIPAL2A180: Lysophospholipase L2 (2-acylglycerophosphotidate, n-C18:0) | 2-octadecanoyl-sn-glycerol 3-phosphate + Water => Glycerol 3-phosphate + 2 proton + octadecanoate (n-C18:0) | cytosol | 3.1.1.5 | BF01_RS01985 or WP_000487652.1 | -
LPLIPAL2A181: Lysophospholipase L2 (2-acylglycerophosphotidate, n-C18:1) | 2-octadec-11-enoyl-sn-glycerol 3-phosphate + Water => Glycerol 3-phosphate + 2 proton + octadecenoate (n-C18:1) | cytosol | 3.1.1.5 | WP_000487652.1 or BF01_RS01985 | -
LPLIPAL2E120: Lysophospholipase L2 (2-acylglycerophosphoethanolamine, n-C12:0) | 2-Acyl-sn-glycero-3-phosphoethanolamine (n-C12:0) + Water => laurate + sn-Glycero-3-phosphoethanolamine + proton | cytosol | 3.1.1.5 | WP_000487652.1 or BF01_RS01985 | -
LPLIPAL2E140: Lysophospholipase L2 (2-acylglycerophosphoethanolamine, n-C14:0) | 2-Acyl-sn-glycero-3-phosphoethanolamine (n-C14:0) + Water => sn-Glycero-3-phosphoethanolamine + proton + tetradecanoate (n-C14:0) | cytosol | 3.1.1.5 | BF01_RS01985 or WP_000487652.1 | -
LPLIPAL2E141: Lysophospholipase L2 (2-acylglycerophosphoethanolamine, n-C14:1) | 2-Acyl-sn-glycero-3-phosphoethanolamine (n-C14:1) + Water => sn-Glycero-3-phosphoethanolamine + proton + tetradecenoate (n-C14:1) | cytosol | 3.1.1.5 | BF01_RS01985 or WP_000487652.1 | -
LPLIPAL2E160: Lysophospholipase L2 (2-acylglycerophosphoethanolamine, n-C16:0) | 2-Acyl-sn-glycero-3-phosphoethanolamine (n-C16:0) + Water => sn-Glycero-3-phosphoethanolamine + proton + Hexadecanoate (n-C16:0) | cytosol | 3.1.1.5 | WP_000487652.1 or BF01_RS01985 | -
LPLIPAL2E161: Lysophospholipase L2 (2-acylglycerophosphoethanolamine, n-C16:1) | 2-Acyl-sn-glycero-3-phosphoethanolamine (n-C16:1) + Water => sn-Glycero-3-phosphoethanolamine + proton + Hexadecenoate (n-C16:1) | cytosol | 3.1.1.5 | WP_000487652.1 or BF01_RS01985 | -
LPLIPAL2E180: Lysophospholipase L2 (2-acylglycerophosphoethanolamine, n-C18:0) | 2-Acyl-sn-glycero-3-phosphoethanolamine (n-C18:0) + Water => sn-Glycero-3-phosphoethanolamine + proton + octadecanoate (n-C18:0) | cytosol | 3.1.1.5 | WP_000487652.1 or BF01_RS01985 | -
LPLIPAL2E181: Lysophospholipase L2 (2-acylglycerophosphoethanolamine, n-C18:1) | 2-Acyl-sn-glycero-3-phosphoethanolamine (n-C18:1) + Water => sn-Glycero-3-phosphoethanolamine + proton + octadecenoate (n-C18:1) | cytosol | 3.1.1.5 | BF01_RS01985 or WP_000487652.1 | -
LPLIPAL2G120: Lysophospholipase L2 (2-acylglycerophosphoglycerol, n-C12:0) | 2-Acyl-sn-glycero-3-phosphoglycerol (n-C12:0) + Water => laurate + Glycerophosphoglycerol + proton | cytosol | 3.1.1.5 | WP_000487652.1 or BF01_RS01985 | -
LPLIPAL2G140: Lysophospholipase L2 (2-acylglycerophosphoglycerol, n-C14:0) | 2-Acyl-sn-glycero-3-phosphoglycerol (n-C14:0) + Water => Glycerophosphoglycerol + proton + tetradecanoate (n-C14:0) | cytosol | 3.1.1.5 | BF01_RS01985 or WP_000487652.1 | -
LPLIPAL2G141: Lysophospholipase L2 (2-acylglycerophosphoglycerol, n-C14:1) | 2-Acyl-sn-glycero-3-phosphoglycerol (n-C14:1) + Water => Glycerophosphoglycerol + proton + tetradecenoate (n-C14:1) | cytosol | 3.1.1.5 | WP_000487652.1 or BF01_RS01985 | -
LPLIPAL2G160: Lysophospholipase L2 (2-acylglycerophosphoglycerol, n-C16:0) | 2-Acyl-sn-glycero-3-phosphoglycerol (n-C16:0) + Water => Glycerophosphoglycerol + proton + Hexadecanoate (n-C16:0) | cytosol | 3.1.1.5 | BF01_RS01985 or WP_000487652.1 | -
LPLIPAL2G161: Lysophospholipase L2 (2-acylglycerophosphoglycerol, n-C16:1) | 2-Acyl-sn-glycero-3-phosphoglycerol (n-C16:1) + Water => Glycerophosphoglycerol + proton + Hexadecenoate (n-C16:1) | cytosol | 3.1.1.5 | WP_000487652.1 or BF01_RS01985 | -
LPLIPAL2G180: Lysophospholipase L2 (2-acylglycerophosphoglycerol, n-C18:0) | 2-Acyl-sn-glycero-3-phosphoglycerol (n-C18:0) + Water => Glycerophosphoglycerol + proton + octadecanoate (n-C18:0) | cytosol | 3.1.1.5 | BF01_RS01985 or WP_000487652.1 | -
LPLIPAL2G181: Lysophospholipase L2 (2-acylglycerophosphoglycerol, n-C18:1) | 2-Acyl-sn-glycero-3-phosphoglycerol (n-C18:1) + Water => Glycerophosphoglycerol + proton + octadecenoate (n-C18:1) | cytosol | 3.1.1.5 | BF01_RS01985 or WP_000487652.1 | -
SERPEAPH: Serine-phosphoethanolamine ethanolaminephosphohydrolase | Water + Serine phosphoethanolamine <=> O-phosphonatoethanaminium(1-) + proton + L-serine | cytosol | - | BF01_RS06005 | -
PETHCT: Phosphoethanolamine Cytidyltransferase | CTP + O-phosphonatoethanaminium(1-) + proton => CDP-ethanolamine(1-) + Diphosphate | cytosol | 2.7.7.14 | BF01_RS20840 | -
AGLPET: Alkyl Acylglycerol Phosphoethanolamine Transferase | 1-alkyl 2-acylglycerol + CDP-ethanolamine(1-) + proton => 1-alkyl 2-acylglycerol 3-phosphoethanolamine + CMP + Water | cytosol | - | BF01_RS23780 or WP_000964134.1 | -
r0480: S-Adenosyl-L-Methionine:Ethanolamine-Phosphate N-Methyltransferase | S-Adenosyl-L-methionine + O-phosphonatoethanaminium(1-) <=> N-methylethanolaminium phosphate(1-) + S-Adenosyl-L-homocysteine + proton | cytosol | 2.1.1.103 | WP_000139117.1 | -
MEAPCT: CTP:N-methylethanolamine-phosphate cytidylyltransferase | N-methylethanolaminium phosphate(1-) + CTP + proton <=> CDP-N-methylethanolamine + Diphosphate | cytosol | - | WP_000246158.1 or BF01_RS07480 | -